2702.514 (emmamglass/bacterialvaginosis_interactions): Carbon fixation in photosynthetic organisms
Organism: Gardnerella vaginalis
3 reactions and 4 genes.
The model file names no subsystems; reactions are grouped by the subsystem or pathway that their identifiers have in BiGG, VMH, KEGG or MetaCyc, so a group may be only a fragment of its pathway.
The model names genes by KEGG entries, such as gvg:HMPREF0421_20576. These are probably homologs, not this organism's own genes.

1. D-fructose-6-phosphate D-erythrose-4-phosphate-lyase (adding phosphate, acetyl-phosphate-forming) (rxn15060_c), EC 4.1.2.22
   6-O-phosphonato-beta-D-fructofuranose + Phosphate → H2O + Acetylphosphate + D-Erythrose4-phosphate  (cytosol)
   Genes: gvg:HMPREF0421_20576

2. Sedoheptulose 1,7-Bisphosphate D-Glyceraldehyde-3-Phosphate-Lyase (rxn31868_c), EC 4.1.2.-, 4.1.2.13
   Glycerone-phosphate + D-Erythrose4-phosphate ⇌ Sedoheptulose 1,7-bisphosphate  (cytosol)
   Genes: gvg:HMPREF0421_20056

3. Transketolase, Putative (rxn31366_c), EC 2.2.1.1
   D-fructose-6-phosphate + Glyceraldehyde3-phosphate ⇌ D-Xylulose5-phosphate + D-Erythrose4-phosphate  (cytosol)
   Genes: gva:HMPREF0424_0902 or apv:Apar_0129